A KEGG organism pathway
Organism: Streptococcus mutans UA159 (serotype c) (Prokaryotes > Bacteria > Bacilli > Streptococcus)
Genes are placed on KEGG's reference pathway by orthology. The organism may not use every step.

Reactions
- D-Fructose 6-phosphate <=> D-Mannose 6-phosphate. D-Mannose 6-phosphate <=> D-Fructose 6-phosphate (R00772, EC 5.3.1.8). Catalysed by mannose-6-phosphate isomerase: manA (SMU_1839).
- D-Fructose => D-Fructose 6-phosphate. ATP + D-Fructose <=> ADP + D-Fructose 6-phosphate (R00760, EC 2.7.1.4). Catalysed by fructokinase: scrK (SMU_1840).
- D-Fructose 6-phosphate => D-Fructose 1,6-bisphosphate. ATP + D-Fructose 6-phosphate <=> ADP + D-Fructose 1,6-bisphosphate (R00756, EC 2.7.1.11). Catalysed by 6-phosphofructokinase 1: pfk (SMU_1191).
- D-Fructose 1,6-bisphosphate <=> D-Glyceraldehyde 3-phosphate. D-Fructose 1,6-bisphosphate <=> Glycerone phosphate + D-Glyceraldehyde 3-phosphate (R01068, EC 4.1.2.13). Catalysed by fructose-bisphosphate aldolase, class II: fbaA (SMU_99).
- D-Glyceraldehyde 3-phosphate <=> Glycerone phosphate (R01015, EC 5.3.1.1). Catalysed by triosephosphate isomerase (TIM): SMU_715.
- D-Fructose 1-phosphate <=> Glycerone phosphate + D-Glyceraldehyde (R02568, EC 4.1.2.13). Catalysed by fructose-bisphosphate aldolase, class II: fbaA.
- D-Fructose 1-phosphate => D-Fructose 1,6-bisphosphate. ATP + D-Fructose 1-phosphate <=> ADP + D-Fructose 1,6-bisphosphate (R13203, EC 2.7.1.56). Catalysed by 1-phosphofructokinase: pfkB (SMU_871).
- D-Fructose => D-Fructose 1-phosphate. Protein N(pi)-phospho-L-histidine + D-Fructose <=> Protein histidine + D-Fructose 1-phosphate (R03232, EC 2.7.1.202). Catalysed by fructose PTS system EIIA component: SMU_115; fructose PTS system EIIBC or EIIC component: SMU_114, SMU_872.
- D-Mannose => D-Mannose 6-phosphate. Protein N(pi)-phospho-L-histidine + D-Mannose <=> Protein histidine + D-Mannose 6-phosphate (R02630, EC 2.7.1.191). Catalysed by mannose PTS system EIIA component: SMU_103; mannose PTS system EIIAB component: ptnA (SMU_1877); mannose PTS system EIIC component: SMU_101, ptnC (SMU_1878); mannose PTS system EIID component: SMU_102.
- Fructan => D-Fructose. Fructan(n+1) + H2O <=> D-Fructose + Fructan(n) (R00879, EC 3.2.1.80). Catalysed by fructan beta-fructosidase: fruA (SMU_78).
- D-Sorbitol => Sorbitol 6-phosphate. Protein N(pi)-phospho-L-histidine + D-Sorbitol <=> Protein histidine + Sorbitol 6-phosphate (R05820, EC 2.7.1.198). Catalysed by glucitol/sorbitol PTS system EIIA component: SMU_313; glucitol/sorbitol PTS system EIIB component: SMU_312; glucitol/sorbitol PTS system EIIC component: SMU_311.
- Sorbitol 6-phosphate <=> D-Fructose 6-phosphate. Sorbitol 6-phosphate + NAD+ <=> D-Fructose 6-phosphate + NADH + H+ (R07133, EC 1.1.1.140). Catalysed by sorbitol-6-phosphate 2-dehydrogenase: SMU_308.
- D-Mannitol 1-phosphate <=> D-Fructose 6-phosphate. D-Mannitol 1-phosphate + NAD+ <=> D-Fructose 6-phosphate + NADH + H+ (R00758, EC 1.1.1.17). Catalysed by mannitol-1-phosphate 5-dehydrogenase: mtlD (SMU_1182).
- Mannitol => D-Mannitol 1-phosphate. Protein N(pi)-phospho-L-histidine + Mannitol <=> Protein histidine + D-Mannitol 1-phosphate (R02704, EC 2.7.1.197). Catalysed by mannitol PTS system EIIA component: mtlA2 (SMU_1183); mannitol PTS system EIICBA or EIICB component: mtlA1 (SMU_1185).

Name of this pathway: Fructose and mannose metabolism - Streptococcus mutans UA159 (serotype c)
KEGG pathway smu00051
Class: Metabolism > Carbohydrate metabolism
